Citric Acid Cycle in an organism or community that the file does not name
Subsystem of YH_bin_27_pep (JianfengLiu1/Biohydrogen_GEMs_iMeta), a genome-scale metabolic model of an organism or community that the file does not name. It holds 9 reactions and 12 genes.
The model file names no subsystems; reactions are grouped by the subsystem or pathway that their identifiers have in BiGG, VMH, KEGG or MetaCyc, so a group may be only a fragment of its pathway.

reaction | equation | compartment | EC | gene rule | PMID
ACONT: Aconitate hydratase | Citrate ⇌ Isocitrate | cytosol | 4.2.1.3 | YH_bin_27_GM000188 and YH_bin_27_GM002010 | -
AKGDH: 2-Oxogluterate dehydrogenase | 2-Oxoglutarate + CoA + NAD+ → CO2 + NADH + Succinyl-CoA | cytosol | 1.2.1.52, 1.2.4.2, 1.8.1.4, 2.3.1.61 | YH_bin_27_GM001092 or YH_bin_27_GM001239 or (YH_bin_27_GM001092 and YH_bin_27_GM001239) | -
SUCOAS: Succinyl-CoA synthetase (ADP-forming) | ATP + CoA + Succinate ⇌ ADP + Phosphate + Succinyl-CoA | cytosol | 6.2.1.5 | YH_bin_27_GM001750 and YH_bin_27_GM001751 | -
CITL: Citrate lyase | Citrate → Acetate + Oxaloacetate | cytosol | 4.1.3.6 | YH_bin_27_GM001890 or (YH_bin_27_GM001890 and YH_bin_27_GM001891) | -
FRD | FADH2 + Fumarate → FAD + Succinate | cytosol | 1.3.5.1 | YH_bin_27_GM000990 and YH_bin_27_GM000991 | -
FRD2: Fumarate reductase | Fumarate + Menaquinol 8 → Menaquinone 8 + Succinate | cytosol | - | YH_bin_27_GM000990 or YH_bin_27_GM000991 or (YH_bin_27_GM000990 and YH_bin_27_GM000991) | -
FRD3: Fumarate reductase | 2-Demethylmenaquinol 8 + Fumarate → 2-Demethylmenaquinone 8 + Succinate | cytosol | 1.3.99.1 | YH_bin_27_GM000990 or YH_bin_27_GM000991 or (YH_bin_27_GM000990 and YH_bin_27_GM000991) | -
FUM: Fumarase | Fumarate + H2O ⇌ L-Malate | cytosol | 4.2.1.2 | YH_bin_27_GM000193 and YH_bin_27_GM000194 | -
SUCD1: Succinate dehydrogenase | FADH2 + Fumarate → FAD + Succinate | cytosol | 1.3.5.1 | YH_bin_27_GM000991 or (YH_bin_27_GM000990 and YH_bin_27_GM000991) | -